Gut microbiome atlas model msp_0651: Tyrosine metabolism
Organism: Prevotella sp. Marseille-P4119 (metagenomic species pangenome msp_0651)
3 reactions.
The model file names no subsystems; reactions are grouped by the subsystem or pathway that their identifiers have in BiGG, VMH, KEGG or MetaCyc, so a group may be only a fragment of its pathway.

1. 3-Fumarylpyruvate acylhydrolase, EC 3.7.1.5
   H2O + 3-Fumarylpyruvate => Pyruvate + H+ + Fumarate  (cytosol)

2. 4-Hydroxyphenylacetate:CoA ligase (AMP-forming), EC 6.2.1.30, 6.2.1.-
   ATP + CoA + H+ + 4-Hydroxyphenylacetate => PPi + AMP + 4-Hydroxyphenylacetyl-CoA  (cytosol)

3. 3,4-Dihydroxyphenylethyleneglycol:NAD+ oxidoreductase, EC 1.1.1.1
   NADH + H+ + 3,4-Dihydroxymandelaldehyde => NAD + 3,4-Dihydroxyphenylethyleneglycol  (cytosol)